A KEGG organism pathway
Organism: Microbacterium sp. SGAir0570 (Prokaryotes > Bacteria > Actinomycetota > Microbacterium)
Genes are placed on KEGG's reference pathway by orthology. The organism may not use every step.

[Genes]
  C1N74_07025: Ku protein [K10979]
  C1N74_07020: ATP-dependent DNA ligase [K01971; EC 6.5.1.1]

The pathway described above: Non-homologous end-joining - Microbacterium sp. SGAir0570
KEGG pathway mics03450
Class: Genetic Information Processing > Replication and repair
